A KEGG organism pathway
Organism: Sphingobium sp. MI1205 (Prokaryotes > Bacteria > Alphaproteobacteria > Sphingobium)
Derived from the reference map by orthology, which does not show that the pathway is active here.

## Reactions
  Succinate semialdehyde => Succinate. Succinate semialdehyde + NAD+ + H2O <=> Succinate + NADH + H+ (R00713, EC 1.2.1.16). Catalysed by succinate-semialdehyde dehydrogenase / glutarate-semialdehyde dehydrogenase: K663_05885, K663_19783.
  Succinate semialdehyde => Succinate. Succinate semialdehyde + NADP+ + H2O <=> Succinate + NADPH + H+ (R00714, EC 1.2.1.16, 1.2.1.79). Catalysed by succinate-semialdehyde dehydrogenase / glutarate-semialdehyde dehydrogenase: K663_05885, K663_19783.
  L-Glutamate <=> Ammonia + 2-Oxoglutarate. L-Glutamate + NAD+ + H2O <=> 2-Oxoglutarate + Ammonia + NADH + H+ (R00243, EC 1.4.1.2). Catalysed by glutamate dehydrogenase: K663_03875.
  L-Glutamate <=> Ammonia + 2-Oxoglutarate. L-Glutamate + NADP+ + H2O <=> 2-Oxoglutarate + Ammonia + NADPH + H+ (R00248, EC 1.4.1.13, 1.4.1.4). Catalysed by glutamate dehydrogenase (NADP+): K663_03555; glutamate synthase (NADPH) large chain: K663_15410; glutamate synthase (NADPH) small chain: K663_15405.
  L-Glutamine + 2-Oxoglutarate => L-Glutamate. 2 L-Glutamate + NADP+ <=> L-Glutamine + 2-Oxoglutarate + NADPH + H+ (R00114, EC 1.4.1.13). Catalysed by glutamate synthase (NADPH) large chain: K663_15410; glutamate synthase (NADPH) small chain: K663_15405.
  L-Glutamate => L-Glutamine. ATP + L-Glutamate + Ammonia <=> ADP + Orthophosphate + L-Glutamine (R00253, EC 6.3.1.2). Catalysed by glutamine synthetase: K663_09325.
  L-Glutamine => Ammonia + L-Glutamate. L-Glutamine + H2O <=> L-Glutamate + Ammonia (R00256, EC 3.5.1.2, 6.3.5.5). Catalysed by carbamoyl-phosphate synthase large subunit: carB (K663_06875), K663_14440; carbamoyl-phosphate synthase small subunit: K663_06865; phosphoribosylformylglycinamidine synthase subunit PurQ / glutaminase: K663_10345.
  L-Glutamine => Carbamoyl phosphate. 2 ATP + L-Glutamine + HCO3- + H2O <=> 2 ADP + Orthophosphate + L-Glutamate + Carbamoyl phosphate (R00575, EC 6.3.5.5). Catalysed by carbamoyl-phosphate synthase large subunit: carB, K663_14440; carbamoyl-phosphate synthase small subunit: K663_06865.
  L-Glutamine => D-Glucosamine 6-phosphate. L-Glutamine + D-Fructose 6-phosphate <=> L-Glutamate + D-Glucosamine 6-phosphate (R00768, EC 2.6.1.16). Catalysed by glutamine---fructose-6-phosphate transaminase (isomerizing): K663_05375.
  L-Glutamine => 5-Phosphoribosylamine. 5-Phosphoribosylamine + Diphosphate + L-Glutamate <=> L-Glutamine + 5-Phospho-alpha-D-ribose 1-diphosphate + H2O (R01072, EC 2.4.2.14). Catalysed by amidophosphoribosyltransferase: K663_08000.
  (S)-1-Pyrroline-5-carboxylate <=> L-Glutamate. (S)-1-Pyrroline-5-carboxylate + NAD+ + 2 H2O <=> L-Glutamate + NADH + H+ (R00707, EC 1.2.1.88). Catalysed by RHH-type transcriptional regulator, proline utilization regulon repressor / proline dehydrogenase / delta 1-pyrroline-5-carboxylate dehydrogenase: K663_15380.
  (S)-1-Pyrroline-5-carboxylate <=> L-Glutamate. (S)-1-Pyrroline-5-carboxylate + NADP+ + 2 H2O <=> L-Glutamate + NADPH + H+ (R00708, EC 1.2.1.88). Catalysed by RHH-type transcriptional regulator, proline utilization regulon repressor / proline dehydrogenase / delta 1-pyrroline-5-carboxylate dehydrogenase: K663_15380.
  Pyruvate => L-Alanine. L-Alanine + NAD+ + H2O <=> Pyruvate + Ammonia + NADH + H+ (R00396, EC 1.4.1.1). Catalysed by alanine dehydrogenase: K663_03650.
  L-Aspartate <=> Oxaloacetate. L-Aspartate + 2-Oxoglutarate <=> Oxaloacetate + L-Glutamate (R00355, EC 2.6.1.1). Catalysed by aspartate aminotransferase: K663_14375.
  L-Aspartate => Oxaloacetate. L-Aspartate + H2O + Oxygen <=> Oxaloacetate + Ammonia + Hydrogen peroxide (R00357, EC 1.4.3.16). Catalysed by L-aspartate oxidase: K663_13760.
  L-Asparagine => L-Aspartate. L-Asparagine + H2O <=> L-Aspartate + Ammonia (R00485, EC 3.5.1.1). Catalysed by L-asparaginase: K663_05235.
  L-Aspartate <=> D-Aspartate (R00491, EC 5.1.1.13). Catalysed by aspartate racemase: K663_12250.
  L-Aspartate <=> L-Asparagine. ATP + L-Aspartate + L-Glutamine + H2O <=> AMP + Diphosphate + L-Asparagine + L-Glutamate (R00578, EC 6.3.5.4). Catalysed by asparagine synthase (glutamine-hydrolysing): K663_06490.
  L-Aspartate => N6-(1,2-Dicarboxyethyl)-AMP. GTP + IMP + L-Aspartate <=> GDP + Orthophosphate + N6-(1,2-Dicarboxyethyl)-AMP (R01135, EC 6.3.4.4). Catalysed by adenylosuccinate synthase: K663_01295.
  N6-(1,2-Dicarboxyethyl)-AMP => Fumarate. N6-(1,2-Dicarboxyethyl)-AMP <=> Fumarate + AMP (R01083, EC 4.3.2.2). Catalysed by adenylosuccinate lyase: K663_11050.
  L-Aspartate => N-Carbamoyl-L-aspartate. Carbamoyl phosphate + L-Aspartate <=> Orthophosphate + N-Carbamoyl-L-aspartate (R01397, EC 2.1.3.2). Catalysed by aspartate carbamoyltransferase catalytic subunit: pyrB (K663_11835).
  L-Aspartate => N-(L-Arginino)succinate. ATP + L-Citrulline + L-Aspartate <=> AMP + Diphosphate + N-(L-Arginino)succinate (R01954, EC 6.3.4.5). Catalysed by argininosuccinate synthase: K663_04015.
  N-(L-Arginino)succinate => Fumarate. N-(L-Arginino)succinate <=> Fumarate + L-Arginine (R01086, EC 4.3.2.1). Catalysed by argininosuccinate lyase: K663_13615.

Name of this pathway: Alanine, aspartate and glutamate metabolism - Sphingobium sp. MI1205
KEGG pathway spmi00250
Class: Metabolism > Amino acid metabolism
